Escherichia_coli_str__K-12_substr__MG1655_SEED_model (cdanielmachado/carveme_paper): Vitamin B6 metabolism
Organism: Escherichia coli
12 reactions and 11 genes.
The model file names no subsystems; reactions are grouped by the subsystem or pathway that their identifiers have in BiGG, VMH, KEGG or MetaCyc, so a group may be only a fragment of its pathway.

- H2O + NAD + D-Erythrose4-phosphate -> NADH + 2 H+ + 4-Phosphoerythronate in the cytosol_0. D-erythrose 4-phosphate:NAD+ oxidoreductase (EC 1.2.1.72), encoded by gapA [b1779] or epd [b2927].
- NAD + 4-Phosphoerythronate <-> NADH + H+ + 2-Oxo-3-hydroxy-4-phosphobutanoate in the cytosol_0. 4-phospho-D-erythronate:NAD+ 2-oxidoreductase (EC 1.1.1.290), encoded by pdxB [b2320].
- 2-Oxoglutarate + 4-(Phosphonooxy)-threonine <-> L-Glutamate + 2-Oxo-3-hydroxy-4-phosphobutanoate in the cytosol_0. O-Phospho-4-hydroxy-L-threonine:2-oxoglutarate aminotransferase (EC 2.6.1.52), encoded by serC [b0907].
- NAD + 4-(Phosphonooxy)-threonine <-> NADH + H+ + 2-Amino-3-oxo-4-phosphonooxybutyrate in the cytosol_0. NAD-dependent threonine 4-phosphate dehydrogenase (EC 1.1.1.262), encoded by pdxA [b0052] or pdxA [b0052].
- H+ + 2-Amino-3-oxo-4-phosphonooxybutyrate -> CO2 + 3-Amino-2-oxopropyl phosphate in the cytosol_0. rxn05116, encoded by pdxA [b0052].
- 1-deoxy-D-xylulose5-phosphate + 3-Amino-2-oxopropyl phosphate -> 2 H2O + Phosphate + H+ + Pyridoxine phosphate in the cytosol_0. pyridoxine 5'-phosphate synthase (EC 2.6.99.2), encoded by pdxJ [b2564].
- ATP + Pyridoxol <-> ADP + H+ + Pyridoxine phosphate in the cytosol_0. ATP pyridoxine 5 phosphotransferase (EC 2.7.1.-, 2.7.1.35), encoded by (pdxY [b1636] or pdxK [b2418]) or thrB [b0003].
- O2 + Pyridoxine phosphate -> Pyridoxal phosphate + H2O2 in the cytosol_0. Pyridoxine 5-phosphate:oxygen oxidoreductase (deaminating) (EC 1.4.3.5), encoded by pdxH [b1638].
- ATP + Pyridoxal <-> ADP + Pyridoxal phosphate + H+ in the cytosol_0. ATP:pyridoxal 5'-phosphotransferase (EC 2.7.1.35), encoded by (pdxY [b1636] or pdxK [b2418]) or thrB [b0003].
- H2O + 4-(Phosphonooxy)-threonine -> Phosphate + 4-Hydroxy-L-threonine in the cytosol_0. O-Phospho-4-hydroxy-L-threonine phospho-lyase (adding water) (EC 4.2.3.1), encoded by thrC [b0004].
- ATP + PM <-> ADP + H+ + Pyridoxamine phosphate in the cytosol_0. ATP:pyridoxal 5'-phosphotransferase (EC 2.7.1.35), encoded by (pdxY [b1636] or pdxK [b2418]) or thrB [b0003].
- H2O + O2 + Pyridoxamine phosphate -> NH3 + Pyridoxal phosphate + H2O2 in the cytosol_0. Pyridoxamine-5'-phosphate:oxygen oxidoreductase (deaminating) (EC 1.4.3.5), encoded by pdxH [b1638].

Genes: pdxJ, gapA, epd, pdxH, pdxA, pdxB, pdxY, pdxK, thrB, thrC, serC